One subsystem of Genome-scale metabolic model for hepatocytes, iHepatocytes2322 (SysBioChalmers/EnzymeConstrained_humanModels), a genome-scale metabolic model of Homo sapiens: 19 reactions and 15 genes.

- FAD_C27H33N9O15P2 + linoleoyl-CoA_C39H66N7O17P3S -> FADH2_C27H35N9O15P2 + trans,cis,cis-2,9,12-octadecatrienoyl-CoA_C39H64N7O17P3S in the mitochondrion. HMR_3275 (EC 1.3.8.7, 1.3.8.8, 1.3.8.9, 1.3.99.-), encoded by (ACADVL) or (ACADL) or (ACADM) or (ACAD9).
- H2O_H2O + trans,cis,cis-2,9,12-octadecatrienoyl-CoA_C39H64N7O17P3S -> (3S)-3-hydroxylinoleoyl-CoA_C39H66N7O18P3S in the mitochondrion. HMR_3277 (EC 4.2.1.17), encoded by (HADHA) or (ECHS1).
- (3S)-3-hydroxylinoleoyl-CoA_C39H66N7O18P3S + NAD+_C21H28N7O14P2 -> 3-oxolinoleoyl-CoA_C39H64N7O18P3S + H+_H + NADH_C21H29N7O14P2 in the mitochondrion. HMR_3278 (EC 1.1.1.35, 1.1.1.211), encoded by (HSD17B10) or (HADHA) or (HADH).
- 3-oxolinoleoyl-CoA_C39H64N7O18P3S + CoA_C21H36N7O16P3S -> acetyl-CoA_C23H38N7O17P3S + cis,cis-palmito-7,10-dienoyl-CoA_C37H62N7O17P3S in the mitochondrion. HMR_3279 (EC 2.3.1.16, 1.1.1.211), encoded by (HADHA) or (HADHB) or (ACAA2).
- cis,cis-palmito-7,10-dienoyl-CoA_C37H62N7O17P3S + FAD_C27H33N9O15P2 -> FADH2_C27H35N9O15P2 + trans,cis,cis-2,7,10-hexadecatrienoyl-CoA_C37H60N7O17P3S in the mitochondrion. HMR_3280 (EC 1.3.8.7, 1.3.8.8, 1.3.8.9, 1.3.99.-), encoded by (ACADVL) or (ACADL) or (ACADM) or (ACAD9).
- H2O_H2O + trans,cis,cis-2,7,10-hexadecatrienoyl-CoA_C37H60N7O17P3S -> (3S)-3-hydroxy-cis,cis-palmito-7,10-dienoyl-CoA_C37H62N7O18P3S in the mitochondrion. HMR_3281 (EC 4.2.1.17), encoded by (HADHA) or (ECHS1).
- (3S)-3-hydroxy-cis,cis-palmito-7,10-dienoyl-CoA_C37H62N7O18P3S + NAD+_C21H28N7O14P2 -> 3-oxo-cis,cis-7,10-hexadecadienoyl-CoA_C37H60N7O18P3S + H+_H + NADH_C21H29N7O14P2 in the mitochondrion. HMR_3282 (EC 1.1.1.35, 1.1.1.211), encoded by (HSD17B10) or (HADHA) or (HADH).
- 3-oxo-cis,cis-7,10-hexadecadienoyl-CoA_C37H60N7O18P3S + CoA_C21H36N7O16P3S -> acetyl-CoA_C23H38N7O17P3S + cis,cis-myristo-5,8-dienoyl-CoA_C35H58N7O17P3S in the mitochondrion. HMR_3283 (EC 2.3.1.16, 1.1.1.211), encoded by (HADHA) or (HADHB) or (ACAA2).
- cis,cis-myristo-5,8-dienoyl-CoA_C35H58N7O17P3S + FAD_C27H33N9O15P2 -> FADH2_C27H35N9O15P2 + trans-2-cis,cis-5,8-tetradecatrienoyl-CoA_C35H56N7O17P3S in the mitochondrion. HMR_3284 (EC 1.3.8.7, 1.3.8.8, 1.3.8.9, 1.3.99.-), encoded by (ACADVL) or (ACADL) or (ACADM) or (ACAD9).
- H2O_H2O + trans-2-cis,cis-5,8-tetradecatrienoyl-CoA_C35H56N7O17P3S -> 3(S)-hydroxy-(5Z,8Z)-tetradecadienoyl-CoA_C35H58N7O18P3S in the mitochondrion. HMR_3285 (EC 4.2.1.17), encoded by (HADHA) or (ECHS1).
- 3(S)-hydroxy-(5Z,8Z)-tetradecadienoyl-CoA_C35H58N7O18P3S + NAD+_C21H28N7O14P2 -> 3-oxo-cis,cis-5,8-tetradecadienoyl-CoA_C35H56N7O18P3S + H+_H + NADH_C21H29N7O14P2 in the mitochondrion. HMR_3286 (EC 1.1.1.35, 1.1.1.211), encoded by (HSD17B10) or (HADHA) or (HADH).
- 3-oxo-cis,cis-5,8-tetradecadienoyl-CoA_C35H56N7O18P3S + CoA_C21H36N7O16P3S -> acetyl-CoA_C23H38N7O17P3S + cis,cis-3,6-dodecadienoyl-CoA_C33H54N7O17P3S in the mitochondrion. HMR_3287 (EC 2.3.1.16, 1.1.1.211), encoded by (HADHA) or (HADHB) or (ACAA2).
- cis,cis-3,6-dodecadienoyl-CoA_C33H54N7O17P3S + FAD_C27H33N9O15P2 -> FADH2_C27H35N9O15P2 + trans,cis-lauro-2,6-dienoyl-CoA_C33H54N7O17P3S in the mitochondrion. HMR_3288 (EC 5.3.3.8, 5.3.3.-), encoded by (ECH1) or (ECI1) or (ECI2).
- H2O_H2O + trans,cis-lauro-2,6-dienoyl-CoA_C33H54N7O17P3S -> (3S)-3-hydroxydodec-cis-6-enoyl-CoA_C33H56N7O18P3S in the mitochondrion. HMR_3290 (EC 4.2.1.17), encoded by (HADHA) or (ECHS1).
- (3S)-3-hydroxydodec-cis-6-enoyl-CoA_C33H56N7O18P3S + NAD+_C21H28N7O14P2 -> 3-oxolaur-6-cis-enoyl-CoA_C33H54N7O18P3S + H+_H + NADH_C21H29N7O14P2 in the mitochondrion. HMR_3292 (EC 1.1.1.35, 1.1.1.211), encoded by (HSD17B10) or (HADHA) or (HADH).
- 3-oxolaur-6-cis-enoyl-CoA_C33H54N7O18P3S + CoA_C21H36N7O16P3S -> 4-cis-decenoyl-CoA_C31H52N7O17P3S + acetyl-CoA_C23H38N7O17P3S in the mitochondrion. HMR_3293 (EC 2.3.1.16, 1.1.1.211), encoded by (HADHA) or (HADHB) or (ACAA2).
- 4-cis-decenoyl-CoA_C31H52N7O17P3S + FAD_C27H33N9O15P2 -> 2-trans-4-cis-decadienoyl-CoA_C31H50N7O17P3S + FADH2_C27H35N9O15P2 in the mitochondrion. HMR_3294 (EC 1.3.8.7, 1.3.8.8, 1.3.8.9, 1.3.99.-), encoded by (ACADVL) or (ACADL) or (ACADM) or (ACAD9).
- 2-trans-4-cis-decadienoyl-CoA_C31H50N7O17P3S + NAD+_C21H28N7O14P2 -> H+_H + NADH_C21H29N7O14P2 + trans-3-decenoyl-CoA_C31H52N7O17P3S in the mitochondrion. 2, 4-Dienoyl Coenzyme A Reductase (NADPH) (EC 1.3.1.34), encoded by (DECR1) or (DECR2).
- (2E)-decenoyl-CoA_C31H52N7O17P3S <-> trans-3-decenoyl-CoA_C31H52N7O17P3S in the mitochondrion. HMR_3298 (EC 5.3.3.8), encoded by (ECI1) or (ECI2).

Subsystem: Beta oxidation of di-unsaturated fatty acids (n-6) (mitochondrial)